One subsystem of Path2Models BMID000000140863, a genome-scale metabolic model of Dichelobacter nodosus (strain VCS1703A): 7 reactions and 8 genes.
The model assigns no subsystems; reactions are grouped by the KEGG pathway of their KEGG reaction, so a group may be only a fragment of its pathway. Arrows are two-way because the pipeline did not curate directions.

1. UTP:alpha-D-glucose-1-phosphate uridylyltransferase, EC 2.7.7.9
   H(+) + diphosphate(3-) + UDP-D-glucose(2-) <=> H(+) + UTP (3-) + alpha-D-glucose 1-phosphate(2-)  (intracellular)
   Genes: galU or MetaCyc_GHHS_327_MONOMER
   KEGG R00289

2. alpha-D-Glucose 1-phosphate 1,6-phosphomutase, EC 5.4.2.10, 5.4.2.2, 5.4.2.5, 5.4.2.6, 5.4.2.8
   alpha-D-glucose 6-phosphate(2-) <=> alpha-D-glucose 1-phosphate(2-)  (intracellular)
   Genes: MetaCyc_GHHS_904_MONOMER
   KEGG R00959

3. UDP-glucose 4-epimerase, EC 5.1.3.2
   UDP-D-glucose(2-) <=> UDP-alpha-D-galactose  (intracellular)
   Genes: galE or MetaCyc_GHHS_938_MONOMER
   KEGG R00291

4. UDP-D-galactopyranose furanomutase, EC 5.4.99.9
   UDP-alpha-D-galactose <=> UDP-alpha-D-galactofuranose  (intracellular)
   Genes: MetaCyc_GHHS_338_MONOMER
   KEGG R00505

5. Protein-N(pai)-phosphohistidine:N-Acetyl-D-galactosamine N(pai)-phosphotransferase, EC 2.7.1.69
   2 H(+) + Protein histidine + N-acetyl-D-galactosamine 6-phosphate <=> N-acetyl-D-galactosamine + Protein N(pi)-phospho-L-histidine  (intracellular)
   Genes: DNO_RS06790
   KEGG R08366

6. Protein-N(pai)-phosphohistidine:D-Galactosamine N(pai)-phosphotransferase, EC 2.7.1.69
   2 H(+) + D-galactosamine 6-phosphate + Protein histidine <=> Protein N(pi)-phospho-L-histidine + D-Chondrosamine  (intracellular)
   Genes: DNO_RS06790
   KEGG R08367

7. N-acetyl-D-galactosamine 6-phosphate amidohydrolase, EC 3.5.1.25
   H2O + N-acetyl-D-galactosamine 6-phosphate <=> acetate + D-galactosamine 6-phosphate  (intracellular)
   Genes: MetaCyc_GHHS_309_MONOMER
   KEGG R05168

Subsystem: Galactose metabolism